Tryptophan metabolism in Borrelia afzelii (strain PKo)
Subsystem of Path2Models BMID000000142808, a genome-scale metabolic model of Borrelia afzelii (strain PKo). It holds 1 reaction and 1 gene.
The model assigns no subsystems; reactions are grouped by the KEGG pathway of their KEGG reaction, so a group may be only a fragment of its pathway. Arrows are two-way because the pipeline did not curate directions.

- CoA + acetoacetyl-CoA(4-) ⇌ 2 acetyl-CoA(4-) in the intracellular. Acetyl-CoA:acetyl-CoA C-acetyltransferase (EC 2.3.1.16, 2.3.1.9), encoded by BafPKo_0107.